A KEGG organism pathway
Organism: Rickettsia prowazekii Chernikova (Prokaryotes > Bacteria > Alphaproteobacteria > Rickettsia)
Genes are placed on KEGG's reference pathway by orthology. The organism may not use every step.

Reactions:
- 5-Carboxy-2-pentenoyl-CoA => (3S)-3-Hydroxyadipyl-CoA. 5-Carboxy-2-pentenoyl-CoA + H2O <=> (3S)-3-Hydroxyadipyl-CoA (R06942, EC 4.2.1.17). Catalysed by 3-hydroxyacyl-CoA dehydrogenase / enoyl-CoA hydratase / 3-hydroxybutyryl-CoA epimerase: M9W_02680.
- (3S)-3-Hydroxyadipyl-CoA => 3-Oxoadipyl-CoA. (3S)-3-Hydroxyadipyl-CoA + NAD+ <=> 3-Oxoadipyl-CoA + NADH + H+ (R06941, EC 1.1.1.35). Catalysed by 3-hydroxyacyl-CoA dehydrogenase / enoyl-CoA hydratase / 3-hydroxybutyryl-CoA epimerase: M9W_02680.

Name of this pathway: Caprolactam degradation - Rickettsia prowazekii Chernikova
KEGG pathway rpw00930
Class: Metabolism > Xenobiotics biodegradation and metabolism
